# De Novo Triacylglycerol Biosynthesis TG(14:1(9Z)/16:0/22:0) (SMP0064409, PW065419)

Organism: Mus musculus
Category: Metabolite Pathway / Metabolic

## Summary
A triglyceride (TG, triacylglycerol, TAG, or triacylglyceride) is an ester derived from glycerol and three fatty acids. Triglycerides are the main constituents of body fat in humans and other animals, as well as vegetable fat. They are also present in the blood to enable the bidirectional transference of adipose fat and blood glucose from the liver, and are a major component of human skin oils (Wikipedia). De novo biosynthesis of triglycerides is also known as the phosphatidic acid pathway, and it is mainly associated with the liver and adipose tissue. All membrane-localized enzymes are coloured dark green in the image. First, dihydroxyacetone phosphate (or glycerone phosphate) from glycolysis is used by the cytosolic enzyme glycerol-3-phosphate dehydrogenase [NAD(+)] to synthesize sn-glycerol 3-phosphate. Second, the mitochondrial outer membrane enzyme glycerol-3-phosphate acyltransferase esterifies an acyl-group to the sn-1 position of sn-glycerol 3-phosphate to form 1-acyl-sn-glycerol 3-phosphate (lysophosphatidic acid or LPA). The next three steps are localized to the endoplasmic reticulum membrane. The enzyme 1-acyl-sn-glycerol-3-phosphate acyltransferase converts LPA into phosphatidic acid (1,2-diacyl-sn-glycerol 3-phosphate) by esterifying an acyl-group to the sn-2 position of the glycerol backbone. Next, magnesium-dependent phosphatidate phosphatase catalyzes the conversion of phosphatidic acid into diacylglycerol. Last, the enzyme diacylglycerol O-acyltransferase synthesizes triacylglycerol from diacylglycerol and a fatty acyl-CoA.

## Reactions
1. NADH + Dihydroxyacetone phosphate + Hydrogen Ion => NAD + Glycerol 3-phosphate; enzyme: Glycerol-3-phosphate dehydrogenase [NAD(+)], cytoplasmic (Gpd1)
2. Myristoleoyl-CoA + Glycerol 3-phosphate => Coenzyme A + LPA(14:1(9Z)/0:0); enzyme: Glycerol-3-phosphate acyltransferase 1, mitochondrial (Gpam)
3. Transport: LPA(14:1(9Z)/0:0) [Mitochondrial Outer Membrane] => LPA(14:1(9Z)/0:0) [Endoplasmic Reticulum Membrane]
4. Palmityl-CoA + LPA(14:1(9Z)/0:0) => Coenzyme A + PA(14:1(9Z)/16:0); enzyme: 1-acyl-sn-glycerol-3-phosphate acyltransferase beta (Agpat2)
5. Water + PA(14:1(9Z)/16:0) => Phosphate + DG(14:1(9Z)/16:0/0:0); enzyme: Phosphatidate phosphatase LPIN1 (Lpin1)
6. Docosanoyl-CoA + DG(14:1(9Z)/16:0/0:0) => Coenzyme A + TG(14:1(9Z)/16:0/22:0); enzyme: Diacylglycerol O-acyltransferase 1 (Dgat1)

## Linked pathways
Glycolysis via Dihydroxyacetone phosphate

## Proteins
Diacylglycerol O-acyltransferase 1 (Dgat1, Q9Z2A7); Glycerol-3-phosphate acyltransferase 1, mitochondrial (Gpam, Q61586); Phosphatidate phosphatase LPIN1 (Lpin1, Q91ZP3); 1-acyl-sn-glycerol-3-phosphate acyltransferase beta (Agpat2, Q8K3K7); Glycerol-3-phosphate dehydrogenase [NAD(+)], cytoplasmic (Gpd1, P13707)

## Metabolites
Coenzyme A; DG(14:1(9Z)/16:0/0:0); Dihydroxyacetone phosphate; Docosanoyl-CoA; Glycerol 3-phosphate; Hydrogen Ion; LPA(14:1(9Z)/0:0); Myristoleoyl-CoA; NAD; NADH; PA(14:1(9Z)/16:0); Palmityl-CoA; Phosphate; TG(14:1(9Z)/16:0/22:0); Water

## References
PMID 8944226, PMID 3027100, PMID 3755721, PMID 3015943, PMID 11792863, PMID 11138012, PMID 16141072